Reactions with no subsystem in an organism or community that the file does not name
Subsystem of SRR9219823.asm1 (Gibbons-Lab/2021_microbiome_course_data), a genome-scale metabolic model of an organism or community that the file does not name. It holds 56 reactions and 49 genes.

1. Aryl alcohol dehydrogenase (AALDH)
   NADH + Phenylacetaldehyde <=> NAD+ + Phenylethyl alcohol  (cytosol)
   Genes: k141_45_16

2. Acyl-CoA dehydrogenase (decanoyl-CoA) (ACOAD4), EC 1.3.99.3
   Decanoyl-CoA (n-C10:0CoA) + NAD+ => Trans-Dec-2-enoyl-CoA + H+ + NADH  (cytosol)
   Genes: k141_82_5
   MetaNetX MNXR95311

3. Acyl-CoA dehydrogenase (dodecanoyl-CoA) (ACOAD5)
   Dodecanoyl-CoA (n-C12:0CoA) + NAD+ => Trans-Dodec-2-enoyl-CoA + H+ + NADH  (cytosol)
   Genes: k141_82_5
   Rhea 45408, 45409; MetaNetX MNXR95313

4. Aconitase I (ACONTa_1)
   Citrate <=> Cis-Aconitate + H2O  (cytosol)
   Genes: k141_47_23

5. Aconitase II (ACONTb_1)
   Cis-Aconitate + H2O <=> Isocitrate  (cytosol)
   Genes: k141_47_23

6. Phosphoadenylyl selenate reductase  thioredoxin (ADSELR)
   3'-Phosphoadenylylselenate + Reduced thioredoxin => 2 H+ + Adenosine 3',5'-bisphosphate + Selenite + Oxidized thioredoxin  (cytosol)
   Genes: k141_101_41 or k141_124_24 or k141_86_16

7. Phosphoribosylaminoimidazole carboxylase (AIRCra)
   5-amino-1-(5-phospho-D-ribosyl)imidazole + ATP + CO2 + H2O => 5-Carboxyamino-1-(5-phospho-D-ribosyl)imidazole + ADP + 2 H+ + Phosphate  (cytosol)
   Genes: k141_72_48

8. Phosphoribosylaminoimidazole carboxymutase (AIRCrb)
   5-Carboxyamino-1-(5-phospho-D-ribosyl)imidazole => 5-amino-1-(5-phospho-D-ribosyl)imidazole-4-carboxylate  (cytosol)
   Genes: k141_72_47

9. Anthranilate synthase (NH3) (ANSN)
   Chorismate + Ammonia => Anthranilate + H2O + Pyruvate  (cytosol)
   Genes: k141_140_49 and k141_158_89

10. Pyruvate acetaldehydetransferase (decarboxylating) (ACLSa_1)
   2 H+ + Pyruvate + Thiamine diphosphate => 2-(alpha-Hydroxyethyl)thiamine diphosphate + CO2  (cytosol)
   Genes: k141_47_60 and k141_59_83 and k141_86_4

11. 2-aceto-2-hydroxybutanoate synthase (ACHBS2)
   2-(alpha-Hydroxyethyl)thiamine diphosphate + 2-Oxobutanoate => (S)-2-Aceto-2-hydroxybutanoate + H+ + Thiamine diphosphate  (cytosol)
   Genes: k141_47_60 and k141_59_83 and k141_86_4

12. PDC
   2-(alpha-Hydroxyethyl)thiamine diphosphate <=> Acetaldehyde + Thiamine diphosphate  (cytosol)

13. Biomass reaction (Growth)
   0.000223 10-Formyltetrahydrofolate + 0.513689 L-Alanine + 0.000223 S-Adenosyl-L-methionine + 0.295792 L-Arginine + 0.241055 L-Asparagine + 0.241055 L-Aspartate + 54.1248 ATP + 0.005205 Calcium + 0.005205 Chloride + 0.000576 CoA + 0.0001 Co2+ + 0.133508 CTP + 0.000709 Copper + 0.09158 L-Cysteine + 0.026166 DATP + 0.027017 DCTP + 0.027017 DGTP + 0.026166 DTTP + 0.000223 FAD + 0.006715 Fe2+ + 0.007808 Iron (Fe3+) + 0.26316 L-Glutamine + 0.26316 L-Glutamate + 0.612638 Glycine + 0.215096 GTP + 48.6015 H2O + 0.094738 L-Histidine + 0.290529 L-Isoleucine + 0.195193 Potassium + 0.450531 L-Leucine + 0.343161 L-Lysine + 0.153686 L-Methionine + 0.008675 Magnesium + 0.000223 5,10-Methylenetetrahydrofolate + 0.000691 Manganese + 0.0001 Menaquinol 8 + 0.001831 NAD+ + 0.000447 NADP+ + 0.185265 L-Phenylalanine + 0.221055 L-Proline + 0.000223 Pyridoxal 5'-phosphate + 0.000223 Riboflavin C17H20N4O6 + 0.215792 L-Serine + 0.004338 Sulfate + 0.000223 5,6,7,8-Tetrahydrofolate + 0.000223 Thiamine diphosphate + 0.253687 L-Threonine + 0.056843 L-Tryptophan + 0.137896 L-Tyrosine + 0.1 Undecaprenyl-diphospho-N-acetylmuramoyl-(N-acetylglucosamine)-L-ala-D-glu-meso-2,6-diaminopimeloyl-D-ala-D-ala + 0.144104 UTP + 0.423162 L-Valine + 0.000341 Zinc => 53.95 ADP + 53.95 H+ + 53.9457 Phosphate + 0.773903 Diphosphate  (cytosol)

14. Acetolactate synthase (ACLSb_1)
   2-(alpha-Hydroxyethyl)thiamine diphosphate + Pyruvate => (S)-2-Acetolactate + H+ + Thiamine diphosphate  (cytosol)
   Genes: k141_47_60 and k141_59_83 and k141_86_4

15. L-alanine dehydrogenase (ALAD_L2)
   2 H+ + NADH + Ammonia + Pyruvate => L-Alanine + H2O + NAD+  (cytosol)
   Genes: k141_94_90

16. L-asparaginase (ASNN_1)
   L-Asparagine + H2O => L-Aspartate + H+ + Ammonia  (cytosol)
   Genes: k141_77_149

17. L-aspartate oxidase (deaminating; oxaloacetate) (ASPO5_2)
   L-Aspartate + H2O + O2 => Hydrogen peroxide + H+ + Ammonia + Oxaloacetate  (cytosol)
   Genes: k141_101_33

18. Catalase  periplasm (CATpp)
   2 Hydrogen peroxide => 2 H2O + O2  (periplasm)
   Genes: k141_158_167

19. Carbamate kinase (CBMK4)
   ATP + CO2 + Ammonia => ADP + Carbamoyl phosphate + H+  (cytosol)
   Genes: k141_124_2

20. CTP synthase (NH3) (CTPS1_2)
   ATP + Ammonia + UTP => ADP + CTP + H+ + Phosphate  (cytosol)
   Genes: k141_41_72

21. Cyanate aminohydrolase (CYNTAH_1)
   Cyanate + 2 H+ + Bicarbonate => 2 CO2 + Ammonia  (cytosol)
   Genes: k141_82_90

22. Dihydromonapterin reductase (DHMPTRx)
   Dihydromonapterin + H+ + NADH => NAD+ + Tetrahydromonapterin  (cytosol)
   Genes: k141_157_21

23. Diaminohydroxyphosphoribosylaminopyrimidine deaminase (DHPPDA_2)
   2 5 Diamino 6 hydroxy 4 5 phosphoribosylamino pyrimidine + H2O => 5-Amino-6-(5'-phosphoribosylamino)uracil + Ammonia  (cytosol)
   Genes: k141_29_86

24. FGFT
   N2-Formyl-N1-(5-phospho-D-ribosyl)glycinamide + 2 H+ + 5,6,7,8-Tetrahydrofolate => N1-(5-Phospho-D-ribosyl)glycinamide + H2O + 5,10-Methenyltetrahydrofolate  (cytosol)
   Genes: k141_104_137 or k141_158_49

25. Flavodoxin reductase (NADPH) (FLDR), EC 1.19.1.1
   Flavodoxin (oxidized) - obsolete + H+ + NADPH => Flavodoxin (reduced) - obsolete + NADP+  (cytosol)
   Genes: (k141_157_108 and k141_43_76) or (k141_43_76 and k141_46_59)
   KEGG R11485; MetaNetX MNXR99598

26. Carboxylic acid dissociation (H2CO3D2)
   H+ + Bicarbonate <=> Carbonic acid  (cytosol)
   Genes: none (spontaneous)
   MetaNetX MNXR138494

27. Histidinol dehydrogenase (HISTDa_1)
   L-Histidinol + NAD+ => 2 H+ + L-Histidinal + NADH  (cytosol)
   Genes: k141_39_120

28. Histidinal dehydrogenase (HISTDb_1)
   H2O + L-Histidinal + NAD+ => H+ + L-Histidine + NADH  (cytosol)
   Genes: k141_39_120

29. Hydroxymethylbilane synthase (HMBS_1)
   H2O + 4 Porphobilinogen => 4 H+ + Hydroxymethylbilane + 4 Ammonia  (cytosol)
   Genes: k141_86_37

30. 2--hydroxyphenylacetate hydroxylase (HPHACA)
   2-Hydroxyphenylacetate + H+ + NADH + O2 => H2O + Homogentisate + NAD+  (cytosol)

31. Malolactic enzyme (MALLAC)
   H+ + L-Malate => CO2 + L-Lactate  (cytosol)
   Genes: k141_45_15

32. 2C-methyl-D-erythritol 2,4 cyclodiphosphate dehydratase (FRDX) (MECDPDH3_syn)
   2-C-methyl-D-erythritol 2,4-cyclodiphosphate + 2 Reduced ferredoxin + H+ => 2 Oxidized ferredoxin + 1-hydroxy-2-methyl-2-(E)-butenyl 4-diphosphate + H2O  (cytosol)
   Genes: k141_104_156

33. NADH peroxidase (NADHPO), EC 1.11.1.1
   Hydrogen peroxide + H+ + NADH => 2 H2O + NAD+  (cytosol)
   Genes: k141_41_144 or (k141_157_51 and k141_157_52)
   Rhea 18509, 18510; KEGG R00090; MetaNetX MNXR101879

34. NADH oxidase (NOX), EC 1.6.3.1, 1.6.3.3
   H+ + NADH + O2 => Hydrogen peroxide + NAD+  (cytosol)
   Genes: k141_157_52 or k141_41_144
   Rhea 11264, 11265; KEGG R07171; MetaNetX MNXR102010

35. Phosphonate hydrogenase (periplasm) (PPTHpp)
   H2O + Phosphonate => Hydrogen + Phosphate  (periplasm)
   Genes: k141_103_10
   Rhea 29451, 29452; MetaNetX MNXR103149

36. Prenyl transferase (PREN)
   Farnesyl diphosphate + 4 Isopentenyl diphosphate => All-trans-Heptaprenyl diphosphate + 4 Diphosphate  (cytosol)
   Genes: k141_136_141

37. L-threonine deaminase (THRD_L_1)
   L-Threonine => 2-Oxobutanoate + H+ + Ammonia  (cytosol)
   Genes: k141_86_8

38. Thymidine kinase GTPThymidine (TMDK2)
   GTP + Thymidine => DTMP + GDP + H+  (cytosol)
   Genes: k141_117_36

39. Tryptophan synthase (TRPS3_1)
   C'-(3-Indolyl)-glycerol 3-phosphate => Glyceraldehyde 3-phosphate + Indole  (cytosol)
   Genes: k141_117_13 and k141_117_14

40. Tryptophan synthase (TRPS2_1)
   Indole + L-Serine <=> H2O + L-Tryptophan  (cytosol)
   Genes: k141_117_13 and k141_117_14

41. Aromatic amino acid aminotransferase phenylalanine (araphe3)
   Indolepyruvate + L-Phenylalanine <=> Phenylpyruvate + L-Tryptophan  (cytosol)
   Genes: k141_157_46

42. Aromatic amino acid aminotransferase phenylalanine (araphe1)
   4-Methyl-2-oxopentanoate + L-Phenylalanine <=> L-Leucine + Phenylpyruvate  (cytosol)
   Genes: k141_157_46

43. Aromatic amino acid aminotransferase tryptophan (aratry1)
   4-Methyl-2-oxopentanoate + L-Tryptophan <=> Indolepyruvate + L-Leucine  (cytosol)
   Genes: k141_157_46

44. Aromatic amino acid aminotransferase tryptophan (aratry2)
   (S)-3-Methyl-2-oxopentanoate + L-Tryptophan <=> L-Isoleucine + Indolepyruvate  (cytosol)
   Genes: k141_157_46

45. Aromatic amino acid aminotransferase phenylalanine (araphe2)
   (S)-3-Methyl-2-oxopentanoate + L-Phenylalanine <=> L-Isoleucine + Phenylpyruvate  (cytosol)
   Genes: k141_157_46

46. Aromatic amino acid aminotransferase tyrosine (aratyr2)
   (S)-3-Methyl-2-oxopentanoate + L-Tyrosine <=> 3-(4-Hydroxyphenyl)pyruvate + L-Isoleucine  (cytosol)
   Genes: k141_157_46

47. Aromatic amino acid aminotransferase tyrosine (aratyr1)
   4-Methyl-2-oxopentanoate + L-Tyrosine <=> 3-(4-Hydroxyphenyl)pyruvate + L-Leucine  (cytosol)
   Genes: k141_157_46

48. Aromatic amino acid aminotransferase tyrosine (aratyr3)
   Phenylpyruvate + L-Tyrosine <=> 3-(4-Hydroxyphenyl)pyruvate + L-Phenylalanine  (cytosol)
   Genes: k141_157_46

49. Aromatic amino acid aminotransferase tyrosine (aratyr4)
   Indolepyruvate + L-Tyrosine <=> 3-(4-Hydroxyphenyl)pyruvate + L-Tryptophan  (cytosol)
   Genes: k141_157_46

50. Phosphoadenylyl selenate reductase  glutaredoxin (ADSELR2)
   3'-Phosphoadenylylselenate + Glutaredoxin (reduced) => Glutaredoxin (oxidized) + 2 H+ + Adenosine 3',5'-bisphosphate + Selenite  (cytosol)
   Genes: k141_62_17

51. Glutaredoxin reductase (GRXR), EC 1.8.4.2
   Glutaredoxin (oxidized) + 2 Reduced glutathione => Glutaredoxin (reduced) + Oxidized glutathione  (cytosol)
   Genes: k141_135_15 or k141_62_17 or k141_77_83 or k141_94_142
   MetaNetX MNXR100431

52. Glutamine synthetase (GLNS_1)
   ATP + L-Glutamate + Ammonia => ADP + L-Glutamine + Phosphate  (cytosol)
   Genes: k141_43_17

53. Glutaminase (GLUN_1)
   L-Glutamine + H2O => L-Glutamate + H+ + Ammonia  (cytosol)
   Genes: k141_94_41

54. Glutamyl tRNA synthetase (GLUTRS_2)
   ATP + L-Glutamate + TRNA (Glu) => AMP + L-Glutamyl-tRNA(Glu) + Diphosphate  (cytosol)
   Genes: k141_59_106

55. Glycine oxidoreductase (NADH) (GOR1)
   Glyoxylate + 2 H+ + NADH + Ammonia => Glycine + H2O + NAD+  (cytosol)
   Genes: k141_94_90

56. Glycine oxidase (GOX)
   Glycine + H2O + O2 => Glyoxylate + Hydrogen peroxide + H+ + Ammonia  (cytosol)
   Genes: k141_140_17